Lipid Cell Wall Metabolism/PHB degradation/beta-oxidation in an organism or community that the file does not name
Subsystem of Model Exported from COBRA Toolbox (computer-aided-biotech/iMN22HE), a genome-scale metabolic model of an organism or community that the file does not name. It holds 3 reactions and 4 genes.

- (R)-3-Hydroxybutanoyl-CoA => H2O + Crotonyl-CoA in the cytosol. (R)-specific-enoyl-CoA hydratase, encoded by ANME2D_RS09370.
- H2O + Crotonyl-CoA => (S)-3-Hydroxybutanoyl-CoA in the cytosol. (S)-enoyl-CoA hydratase, encoded by ANME2D_RS17390 and ANME2D_RS10865.
- NAD+ + (S)-3-Hydroxybutanoyl-CoA => NADH + H+ + Acetoacetyl-CoA in the cytosol. 3-hydroxybutyryl-CoA dehydrogenase, encoded by ANME2D_RS09365.